Model Exported from COBRA Toolbox (emilpaulitz/PCM): ABA precursors
Organism: Arabidopsis thaliana
5 reactions and 4 genes.

reaction | equation | compartment | EC | gene rule | PMID
violaxanthin-neoxanthin isomerase (epoxide-opening) | Violaxanthin <=> neoxanthin | chloroplast | 5.3.99.9 | - | -
rxn04758 | neoxanthin <=> 9'-cis-Neoxanthin | chloroplast | 1.14.15.24 | lcl_NC_039361.1_prot_XP_026379792.1_217 or lcl_NC_039365.1_prot_XP_026409701.1_149 | -
9'-cis-Neoxanthin:9-cis-epoxycarotenoid dioxygenase | O2, oxygen + 9'-cis-Neoxanthin <=> Xanthoxin + C25-Allenic-apo-aldehyde | chloroplast | 1.13.11.51 | LOC113288302 or LOC113301054 | -
Xanthoxin transporter, precursor for ABA production | Xanthoxin [chloroplast] => Xanthoxin [cytosol] | several | - | - | -
Boundary reactions, chloroplast, leaves the system: C25-Allenic-apo-aldehyde.